One subsystem of Generated by homology with MetaCyc database (JunGeng/Microbiota-D3), a genome-scale metabolic model of Ligilactobacillus salivarius UCC118: 6 reactions and 6 genes.

- N-Acetyl-D-glucosamine 6-phosphate + H2O => acetate + D-Glucosamine phosphate in the system. N-acetylglucosamine-6-phosphate deacetylase (EC 3.5.1.25), encoded by YP_536353.1.
- D-Glucosamine phosphate <=> alpha-D-glucosamine 1-phosphate in the system. phosphoglucosamine mutase (EC 5.4.2.10), encoded by YP_536035.1.
- acetyl-CoA + alpha-D-glucosamine 1-phosphate => CoA + N-acetyl-alpha-D-glucosamine 1-phosphate + H+ in the system. glucosamine-1-phosphate N-acetyltransferase;glucosamine-1-phosphate acetyltransferase (EC 2.3.1.157), encoded by YP_535213.1.
- N-acetyl-alpha-D-glucosamine 1-phosphate + H+ + UTP => diphosphate + UDP-N-acetyl-alpha-D-glucosamine in the system. UDP-N-acetylglucosamine pyrophosphorylase;N-acetylglucosamine-1-phosphate uridylyltransferase;N-acetylglucosamine-1-phosphate uridyltransferase;UDP-N-acetylglucosamine diphosphorylase (EC 2.7.7.23), encoded by YP_535213.1.
- phosphoenolpyruvate + UDP-N-acetyl-alpha-D-glucosamine => phosphate + UDP-N-acetyl-alpha-D-glucosamine-enolpyruvate in the system. UDP-N-acetylglucosamine 1-carboxyvinyltransferase;UDP-N-acetylglucosamine enolpyruvyl transferase (EC 2.5.1.7), encoded by YP_535241.1 or YP_535495.1.
- NADPH + H+ + UDP-N-acetyl-alpha-D-glucosamine-enolpyruvate => NADP+ + UDP-N-acetyl-alpha-D-muramate in the system. UDP-N-acetylenolpyruvylglucosamine reductase;UDP-N-acetylenolpyruvoylglucosamine reductase (EC 1.3.1.98), encoded by YP_536039.1.

Genes: YP_536035.1, YP_535213.1, YP_536039.1, YP_535241.1, YP_535495.1, YP_536353.1

Subsystem: anhydromuropeptides recycling I